Microbial metabolism in diverse environments - Legionella pneumophila subsp. pneumophila HL06041035 (serogroup 1) (part 2 of 2)
KEGG pathway lph01120
Organism: Legionella pneumophila subsp. pneumophila HL06041035 (serogroup 1) (Prokaryotes > Bacteria > other Gammaproteobacteria > Legionella)
Derived from the reference map by orthology, which does not show that the pathway is active here.

[Further reactions]
  Pyruvate <=> Acetyl-CoA. Pyruvate + CoA + NAD+ <=> Acetyl-CoA + CO2 + NADH + H+ (R00209, EC 1.2.1.104). Catalysed by pyruvate dehydrogenase E1 component: aceE (LPV_1636); dihydrolipoyl dehydrogenase: lpd (LPV_1634); pyruvate dehydrogenase E2 component (dihydrolipoyllysine-residue acetyltransferase): aceF (LPV_1635).
  Succinate semialdehyde <=> Succinate. Succinate semialdehyde + NAD+ + H2O <=> Succinate + NADH + H+ (R00713, EC 1.2.1.16). Catalysed by succinate-semialdehyde dehydrogenase / glutarate-semialdehyde dehydrogenase: yneI.
  Succinate semialdehyde <=> Succinate. Succinate semialdehyde + NADP+ + H2O <=> Succinate + NADPH + H+ (R00714, EC 1.2.1.16, 1.2.1.79). Catalysed by succinate-semialdehyde dehydrogenase / glutarate-semialdehyde dehydrogenase: yneI.
  (S)-3-Hydroxybutanoyl-CoA <=> Acetoacetyl-CoA. (S)-3-Hydroxybutanoyl-CoA + NADP+ <=> Acetoacetyl-CoA + NADPH + H+ (R01976, EC 1.1.1.157). Catalysed by 3-hydroxybutyryl-CoA dehydrogenase: LPV_2235.
  L-Glutamate <=> 2-Oxoglutarate. L-Glutamate + NAD+ + H2O <=> 2-Oxoglutarate + Ammonia + NADH + H+ (R00243, EC 1.4.1.2). Catalysed by glutamate dehydrogenase: LPV_1718.
  2-Oxoglutarate <=> Succinyl-CoA. 2-Oxoglutarate + CoA + NAD+ <=> Succinyl-CoA + CO2 + NADH + H+ (R08549, EC 1.2.1.105). Catalysed by 2-oxoglutarate dehydrogenase E1 component: sucA (LPV_0642); dihydrolipoyl dehydrogenase: lpd; 2-oxoglutarate dehydrogenase E2 component (dihydrolipoamide succinyltransferase): sucB (LPV_0643).
  4-Aminobutanoate <=> Succinate semialdehyde. 4-Aminobutanoate + 2-Oxoglutarate <=> Succinate semialdehyde + L-Glutamate (R01648, EC 2.6.1.19). Catalysed by 4-aminobutyrate aminotransferase / (S)-3-amino-2-methylpropionate transaminase / 5-aminovalerate transaminase: gabT.
  L-Glutamate <=> L-Glutamyl-tRNA(Glu). tRNA(Glu) + L-Glutamate + ATP <=> L-Glutamyl-tRNA(Glu) + Diphosphate + AMP (R05578, EC 6.1.1.17). Catalysed by glutamyl-tRNA synthetase: gltX (LPV_2185).
  L-Glutamyl-tRNA(Glu) <=> (S)-4-Amino-5-oxopentanoate. L-Glutamyl-tRNA(Glu) + NADPH + H+ <=> (S)-4-Amino-5-oxopentanoate + tRNA(Glu) + NADP+ (R04109, EC 1.2.1.70). Catalysed by glutamyl-tRNA reductase: hemA (LPV_2606).
  (S)-4-Amino-5-oxopentanoate <=> 5-Aminolevulinate. 5-Aminolevulinate <=> (S)-4-Amino-5-oxopentanoate (R02272, EC 5.4.3.8). Catalysed by glutamate-1-semialdehyde 2,1-aminomutase: hemL (LPV_1667).
  5-Aminolevulinate <=> Porphobilinogen. 2 5-Aminolevulinate <=> Porphobilinogen + 2 H2O (R00036, EC 4.2.1.24). Catalysed by porphobilinogen synthase: hemB (LPV_2079).
  Porphobilinogen <=> Hydroxymethylbilane. 4 Porphobilinogen + H2O <=> Hydroxymethylbilane + 4 Ammonia (R00084, EC 2.5.1.61). Catalysed by hydroxymethylbilane synthase: hemC (LPV_3085).
  Hydroxymethylbilane <=> Uroporphyrinogen III. Hydroxymethylbilane <=> Uroporphyrinogen III + H2O (R03165, EC 4.2.1.75). Catalysed by uroporphyrinogen-III synthase: hemD (LPV_3086).
  Uroporphyrinogen III <=> Precorrin 2. 2 S-Adenosyl-L-methionine + Uroporphyrinogen III <=> 2 S-Adenosyl-L-homocysteine + Precorrin 2 (R03194, EC 2.1.1.107). Catalysed by uroporphyrin-III C-methyltransferase: hemX (LPV_3087).
  D-Fructose 6-phosphate <=> D-Fructose 1,6-bisphosphate. Diphosphate + D-Fructose 6-phosphate <=> Orthophosphate + D-Fructose 1,6-bisphosphate (R00764, EC 2.7.1.90). Catalysed by ATP-dependent phosphofructokinase / diphosphate-dependent phosphofructokinase: pfp.
  D-Ribose 5-phosphate <=> 5-Phospho-alpha-D-ribose 1-diphosphate. ATP + D-Ribose 5-phosphate <=> AMP + 5-Phospho-alpha-D-ribose 1-diphosphate (R01049, EC 2.7.6.1). Catalysed by ribose-phosphate pyrophosphokinase: prs (LPV_0652).
  D-Lysine <=> 6-Amino-2-oxohexanoate. D-Lysine + 2-Oxo acid <=> 6-Amino-2-oxohexanoate + D-Amino acid (R02851, EC 2.6.1.21). Catalysed by D-alanine transaminase: ala (LPV_1642).
  Hydrogen sulfide + O-Acetyl-L-serine <=> Acetate + L-Cysteine. O-Acetyl-L-serine + Hydrogen sulfide <=> L-Cysteine + Acetate (R00897, EC 2.5.1.47). Catalysed by cysteine synthase: cysK (LPV_3334).
  L-Serine <=> 5,10-Methylenetetrahydromethanopterin. L-Serine + 5,6,7,8-Tetrahydromethanopterin <=> 5,10-Methylenetetrahydromethanopterin + Glycine + H2O (R09099, EC 2.1.2.1). Catalysed by glycine hydroxymethyltransferase: glyA.
  2-Phospho-D-glycerate <=> 3-Phospho-D-glycerate (R01518, EC 5.4.2.12). Catalysed by 2,3-bisphosphoglycerate-independent phosphoglycerate mutase: gpmI (LPV_0601).
  alpha-D-Glucose 6-phosphate <=> beta-D-Fructose 6-phosphate (R02740, EC 5.3.1.9). Catalysed by glucose-6-phosphate isomerase: gpi.
  Homogentisate <=> 4-Maleylacetoacetate. Homogentisate + Oxygen <=> 4-Maleylacetoacetate (R02519, EC 1.13.11.5). Catalysed by homogentisate 1,2-dioxygenase: hmgA (LPV_1398).
  4-Maleylacetoacetate <=> 4-Fumarylacetoacetate (R03181, EC 5.2.1.2). Catalysed by maleylacetoacetate isomerase: LPV_2553.
  4-Hydroxybenzoate <=> Phenol. 4-Hydroxybenzoate <=> Phenol + CO2 (R01238, EC 4.1.1.61). Catalysed by flavin prenyltransferase: ubiX (LPV_3241).
  Formate <=> CO2. Formate + NAD+ <=> H+ + CO2 + NADH (R00519, EC 1.17.1.9). Catalysed by formate dehydrogenase: LPV_0376.
  L-Aspartate 4-semialdehyde <=> (2S,4S)-4-Hydroxy-2,3,4,5-tetrahydrodipicolinate. L-Aspartate 4-semialdehyde + Pyruvate <=> (2S,4S)-4-Hydroxy-2,3,4,5-tetrahydrodipicolinate + H2O (R10147, EC 4.3.3.7). Catalysed by 4-hydroxy-tetrahydrodipicolinate synthase: dapA (LPV_2582).
  3-Hydroxypimeloyl-CoA <=> 3-Oxopimeloyl-CoA. 3-Hydroxypimeloyl-CoA + NAD+ <=> 3-Oxopimeloyl-CoA + NADH + H+ (R05305, EC 1.1.1.35). Catalysed by 3-hydroxyacyl-CoA dehydrogenase / enoyl-CoA hydratase / 3-hydroxybutyryl-CoA epimerase: yfcX; 3-hydroxyacyl-CoA dehydrogenase: LPV_1465.
  3-Oxopimeloyl-CoA <=> Glutaryl-CoA. 3-Oxopimeloyl-CoA + CoA <=> Glutaryl-CoA + Acetyl-CoA (R05586, EC 2.3.1.16). Catalysed by acetyl-CoA acyltransferase: fadA.
  Ammonia <=> L-Glutamine. ATP + L-Glutamate + Ammonia <=> ADP + Orthophosphate + L-Glutamine (R00253, EC 6.3.1.2). Catalysed by glutamine synthetase: glnA (LPV_1477), LPV_2524.
  Acrylic acid <=> Acrylamide. Acrylic acid + Ammonia <=> Acrylamide + H2O (R05551, EC 3.5.1.4). Catalysed by amidase: LPV_2628.
  UDP-glucose <=> UDP-glucuronate. UDP-glucose + H2O + 2 NAD+ <=> UDP-glucuronate + 2 NADH + 2 H+ (R00286, EC 1.1.1.22). Catalysed by UDPglucose 6-dehydrogenase: ugd (LPV_1959).
  Ethanol <=> Acetaldehyde. Ethanol + NADP+ <=> Acetaldehyde + NADPH + H+ (R00746, EC 1.1.1.2). Catalysed by alcohol dehydrogenase (NADP+): yahK (LPV_0723).
  Ethanol <=> Acetaldehyde. Ethanol + NAD+ <=> Acetaldehyde + NADH + H+ (R00754, EC 1.1.1.1). Catalysed by alcohol dehydrogenase, propanol-preferring: LPV_2819.
  D-Fructose 1-phosphate <=> Glycerone phosphate. D-Fructose 1-phosphate <=> Glycerone phosphate + D-Glyceraldehyde (R02568, EC 4.1.2.13). Catalysed by fructose-bisphosphate aldolase, class I: alf.
  beta-D-Glucose <=> beta-D-Glucose 6-phosphate. ATP + beta-D-Glucose <=> ADP + beta-D-Glucose 6-phosphate (R01600, EC 2.7.1.2). Catalysed by glucokinase: glk (LPV_0520).
  alpha-D-Glucose <=> alpha-D-Glucose 6-phosphate. ATP + alpha-D-Glucose <=> ADP + alpha-D-Glucose 6-phosphate (R01786, EC 2.7.1.2). Catalysed by glucokinase: glk.
  D-Glucose 1-phosphate <=> alpha-D-Glucose 6-phosphate (R00959, EC 5.4.2.2). Catalysed by phosphomannomutase / phosphoglucomutase: algC (LPV_2811).
  myo-Inositol <=> 2,4,6/3,5-Pentahydroxycyclohexanone. myo-Inositol + NAD+ <=> 2,4,6/3,5-Pentahydroxycyclohexanone + NADH + H+ (R01183, EC 1.1.1.18). Catalysed by myo-inositol 2-dehydrogenase / D-chiro-inositol 1-dehydrogenase: iolG (LPV_1908).
  2,4,6/3,5-Pentahydroxycyclohexanone <=> 3D-3,5/4-Trihydroxycyclohexane-1,2-dione. 2,4,6/3,5-Pentahydroxycyclohexanone <=> 3D-3,5/4-Trihydroxycyclohexane-1,2-dione + H2O (R02782, EC 4.2.1.44). Catalysed by inosose dehydratase: iolE (LPV_1905).
  3D-3,5/4-Trihydroxycyclohexane-1,2-dione <=> 5-Deoxy-D-glucuronate. 3D-3,5/4-Trihydroxycyclohexane-1,2-dione + H2O <=> 5-Deoxy-D-glucuronate (R08603, EC 3.7.1.22). Catalysed by 3D-(3,5/4)-trihydroxycyclohexane-1,2-dione acylhydrolase (decyclizing): iolD (LPV_1906).
  2-Deoxy-5-keto-D-gluconic acid <=> 2-Deoxy-5-keto-D-gluconic acid 6-phosphate. 2-Deoxy-5-keto-D-gluconic acid + ATP <=> 2-Deoxy-5-keto-D-gluconic acid 6-phosphate + ADP (R05661, EC 2.7.1.92). Catalysed by 5-dehydro-2-deoxygluconokinase: iolCB (LPV_1907).
  Benzoyl phosphate <=> Benzoate. Benzoyl phosphate + H2O <=> Benzoate + Orthophosphate (R01421, EC 3.6.1.7). Catalysed by acylphosphatase: LPV_2162.
  Pyridoxamine <=> Pyridoxal. Pyridoxamine + H2O + Oxygen <=> Pyridoxal + Ammonia + Hydrogen peroxide (R01710, EC 1.4.3.5). Catalysed by pyridoxamine 5'-phosphate oxidase: pdxH (LPV_0646), pdxH (LPV_2387).
  Pyridoxine <=> Pyridoxal. Pyridoxine + Oxygen <=> Pyridoxal + Hydrogen peroxide (R01711, EC 1.4.3.5). Catalysed by pyridoxamine 5'-phosphate oxidase: pdxH.
  O-Phospho-L-homoserine <=> L-Threonine. O-Phospho-L-homoserine + H2O <=> L-Threonine + Orthophosphate (R01466, EC 4.2.3.1). Catalysed by threonine synthase: thrC (LPV_1899).
  N-Succinyl-LL-2,6-diaminoheptanedioate <=> LL-2,6-Diaminoheptanedioate. N-Succinyl-LL-2,6-diaminoheptanedioate + H2O <=> Succinate + LL-2,6-Diaminoheptanedioate (R02734, EC 3.5.1.18). Catalysed by succinyl-diaminopimelate desuccinylase: dapE (LPV_1020).
  LL-2,6-Diaminoheptanedioate <=> meso-2,6-Diaminoheptanedioate (R02735, EC 5.1.1.7). Catalysed by diaminopimelate epimerase: dapF (LPV_0460).
  meso-2,6-Diaminoheptanedioate <=> L-Lysine. meso-2,6-Diaminoheptanedioate <=> L-Lysine + CO2 (R00451, EC 4.1.1.20). Catalysed by bifunctional diaminopimelate decarboxylase / aspartate kinase: lysAC.
  3-Hydroxy-3-(4-methylpent-3-en-1-yl)glutaryl-CoA <=> 7-Methyl-3-oxo-6-octenoyl-CoA. 3-Hydroxy-3-(4-methylpent-3-en-1-yl)glutaryl-CoA <=> 7-Methyl-3-oxo-6-octenoyl-CoA + Acetate (R08090, EC 4.1.3.4). Catalysed by hydroxymethylglutaryl-CoA lyase: mvaB (LPV_2102).
  7-Methyl-3-oxo-6-octenoyl-CoA <=> 5-Methylhex-4-enoyl-CoA + Acetyl-CoA. 7-Methyl-3-oxo-6-octenoyl-CoA + CoA <=> 5-Methylhex-4-enoyl-CoA + Acetyl-CoA (R08091, EC 2.3.1.16). Catalysed by acetyl-CoA acyltransferase: fadA.
  (2E)-5-Methylhexa-2,4-dienoyl-CoA <=> 3-Hydroxy-5-methylhex-4-enoyl-CoA. (2E)-5-Methylhexa-2,4-dienoyl-CoA + H2O <=> 3-Hydroxy-5-methylhex-4-enoyl-CoA (R08093, EC 4.2.1.17). Catalysed by 3-hydroxyacyl-CoA dehydrogenase / enoyl-CoA hydratase / 3-hydroxybutyryl-CoA epimerase: yfcX.
  3-Hydroxy-5-methylhex-4-enoyl-CoA <=> 5-Methyl-3-oxo-4-hexenoyl-CoA. 3-Hydroxy-5-methylhex-4-enoyl-CoA + NAD+ <=> 5-Methyl-3-oxo-4-hexenoyl-CoA + NADH + H+ (R08094, EC 1.1.1.35). Catalysed by 3-hydroxyacyl-CoA dehydrogenase / enoyl-CoA hydratase / 3-hydroxybutyryl-CoA epimerase: yfcX.
  5-Methyl-3-oxo-4-hexenoyl-CoA <=> 3-Methylcrotonyl-CoA. 5-Methyl-3-oxo-4-hexenoyl-CoA + CoA <=> 3-Methylcrotonyl-CoA + Acetyl-CoA (R08095, EC 2.3.1.16). Catalysed by acetyl-CoA acyltransferase: fadA.
  4-Hydroxyphenylglyoxylate <=> 4-Hydroxybenzaldehyde. 4-Hydroxyphenylglyoxylate <=> 4-Hydroxybenzaldehyde + CO2 (R02672, EC 4.1.1.7). Catalysed by benzoylformate decarboxylase: mdlC (LPV_0314).
  O-Phospho-L-serine <=> 3-Phosphonooxypyruvate. O-Phospho-L-serine + 2-Oxoglutarate <=> 3-Phosphonooxypyruvate + L-Glutamate (R04173, EC 2.6.1.52). Catalysed by phosphoserine aminotransferase: serC (LPV_1535).
  2,3,4,5-Tetrahydrodipicolinate <=> (2S,4S)-4-Hydroxy-2,3,4,5-tetrahydrodipicolinate. 2,3,4,5-Tetrahydrodipicolinate + NAD+ + H2O <=> (2S,4S)-4-Hydroxy-2,3,4,5-tetrahydrodipicolinate + NADH + H+ (R04198, EC 1.17.1.8). Catalysed by 4-hydroxy-tetrahydrodipicolinate reductase: dapB (LPV_0149).
  2,3,4,5-Tetrahydrodipicolinate <=> (2S,4S)-4-Hydroxy-2,3,4,5-tetrahydrodipicolinate. 2,3,4,5-Tetrahydrodipicolinate + NADP+ + H2O <=> (2S,4S)-4-Hydroxy-2,3,4,5-tetrahydrodipicolinate + NADPH + H+ (R04199, EC 1.17.1.8). Catalysed by 4-hydroxy-tetrahydrodipicolinate reductase: dapB.
  2,3,4,5-Tetrahydrodipicolinate <=> N-Succinyl-2-L-amino-6-oxoheptanedioate. Succinyl-CoA + 2,3,4,5-Tetrahydrodipicolinate + H2O <=> CoA + N-Succinyl-2-L-amino-6-oxoheptanedioate (R04365, EC 2.3.1.117). Catalysed by 2,3,4,5-tetrahydropyridine-2,6-dicarboxylate N-succinyltransferase: dapD (LPV_1021).
  N-Succinyl-LL-2,6-diaminoheptanedioate <=> N-Succinyl-2-L-amino-6-oxoheptanedioate. N-Succinyl-LL-2,6-diaminoheptanedioate + 2-Oxoglutarate <=> N-Succinyl-2-L-amino-6-oxoheptanedioate + L-Glutamate (R04475, EC 2.6.1.17). Catalysed by acetylornithine/N-succinyldiaminopimelate aminotransferase: argD (LPV_3355).
  trans-3-Chloro-2-propene-1-ol <=> trans-3-Chloroallyl aldehyde. trans-3-Chloro-2-propene-1-ol + NAD+ <=> trans-3-Chloroallyl aldehyde + NADH + H+ (R05233, EC 1.1.1.1). Catalysed by alcohol dehydrogenase, propanol-preferring: LPV_2819.
  cis-3-Chloro-2-propene-1-ol <=> cis-3-Chloroallyl aldehyde. cis-3-Chloro-2-propene-1-ol + NAD+ <=> cis-3-Chloroallyl aldehyde + NADH + H+ (R05234, EC 1.1.1.1). Catalysed by alcohol dehydrogenase, propanol-preferring: LPV_2819.
  Benzoylacetyl-CoA <=> Benzoyl-CoA. Benzoylacetyl-CoA + CoA <=> Benzoyl-CoA + Acetyl-CoA (R05506, EC 2.3.1.16). Catalysed by acetyl-CoA acyltransferase: fadA.
  1-Hydroxymethylnaphthalene <=> 1-Naphthaldehyde. 1-Hydroxymethylnaphthalene + NAD+ <=> 1-Naphthaldehyde + NADH + H+ (R06917, EC 1.1.1.1). Catalysed by alcohol dehydrogenase, propanol-preferring: LPV_2819.
  (2-Naphthyl)methanol <=> 2-Naphthaldehyde. (2-Naphthyl)methanol + NAD+ <=> 2-Naphthaldehyde + NADH + H+ (R06927, EC 1.1.1.1). Catalysed by alcohol dehydrogenase, propanol-preferring: LPV_2819.
  2-Phenylacetamide <=> Phenylacetic acid. 2-Phenylacetamide + H2O <=> Phenylacetic acid + Ammonia (R02540, EC 3.5.1.4). Catalysed by amidase: LPV_2628.
  alpha-Oxo-benzeneacetic acid <=> Benzaldehyde. alpha-Oxo-benzeneacetic acid <=> Benzaldehyde + CO2 (R01764, EC 4.1.1.7). Catalysed by benzoylformate decarboxylase: mdlC.
  Benzamide <=> Benzoate. Benzamide + H2O <=> Benzoate + Ammonia (R05590, EC 3.5.1.4). Catalysed by amidase: LPV_2628.
  Trinitrotoluene <=> 4-Hydroxylamino-2,6-dinitrotoluene. Trinitrotoluene + 2 NADPH + 2 H+ <=> 4-Hydroxylamino-2,6-dinitrotoluene + 2 NADP+ + H2O (R08014, EC 1.-.-.-). Catalysed by N-ethylmaleimide reductase: nemA (LPV_3072).
  Trinitrotoluene <=> 4-Hydroxylamino-2,6-dinitrotoluene. Trinitrotoluene + 2 NADH + 2 H+ <=> 4-Hydroxylamino-2,6-dinitrotoluene + 2 NAD+ + H2O (R08017, EC 1.-.-.-). Catalysed by N-ethylmaleimide reductase: nemA.
  Trinitrotoluene <=> 2-Hydroxylamino-4,6-dinitrotoluene. Trinitrotoluene + 2 NADH + 2 H+ <=> 2-Hydroxylamino-4,6-dinitrotoluene + 2 NAD+ + H2O (R08042, EC 1.-.-.-). Catalysed by N-ethylmaleimide reductase: nemA.
  Links (R)-(+)-Citronellal and Citronellate. (R)-(+)-Citronellal + NAD+ + H2O <=> Citronellate + NADH + H+ (R08087, EC 1.2.1.-). Catalysed by citronellol/citronellal dehydrogenase: LPV_1498.
  Links (S)-(-)-Citronellal and Citronellate. (S)-(-)-Citronellal + NAD+ + H2O <=> Citronellate + NADH + H+ (R08096, EC 1.2.1.-). Catalysed by citronellol/citronellal dehydrogenase: LPV_1498.
  1D-chiro-Inositol <=> 1-Keto-D-chiro-inositol. 1D-chiro-Inositol + NAD+ <=> 1-Keto-D-chiro-inositol + NADH + H+ (R09951, EC 1.1.1.369). Catalysed by myo-inositol 2-dehydrogenase / D-chiro-inositol 1-dehydrogenase: iolG.
  Links beta-Citronellol and (R)-(+)-Citronellal. beta-Citronellol + NAD+ <=> (R)-(+)-Citronellal + NADH + H+ (R10125, EC 1.1.1.-). Catalysed by citronellol/citronellal dehydrogenase: LPV_1498.
  Links (-)-Citronellol and (S)-(-)-Citronellal. (-)-Citronellol + NAD+ <=> (S)-(-)-Citronellal + NADH + H+ (R10126, EC 1.1.1.-). Catalysed by citronellol/citronellal dehydrogenase: LPV_1498.
  3,24-Dioxocholest-4-en-26-oyl-CoA <=> 3-Oxochol-4-en-24-oyl-CoA. 3,24-Dioxocholest-4-en-26-oyl-CoA + CoA <=> 3-Oxochol-4-en-24-oyl-CoA + Propanoyl-CoA (R13467, EC 2.3.1.16). Catalysed by acetyl-CoA acyltransferase: fadA.
  3,22-Dioxochol-4-en-24-oyl-CoA <=> 3-Oxopregnene-20-carboxyl-CoA. 3,22-Dioxochol-4-en-24-oyl-CoA + CoA <=> 3-Oxopregnene-20-carboxyl-CoA + Acetyl-CoA (R13471, EC 2.3.1.16). Catalysed by acetyl-CoA acyltransferase: fadA.
  3-[(3aS,4S,5R,7aS)-5-Hydroxy-7a-methyl-1-oxooctahydro-1H-inden-4-yl]-3-oxopropanoyl-CoA <=> (3aS,4S,5R,7aS)-5-Hydroxy-7a-methyl-1-oxooctahydro-1H-indene-4-carboxyl-CoA + Acetyl-CoA. 3-[(3aS,4S,5R,7aS)-5-Hydroxy-7a-methyl-1-oxooctahydro-1H-inden-4-yl]-3-oxopropanoyl-CoA + CoA <=> (3aS,4S,5R,7aS)-5-Hydroxy-7a-methyl-1-oxooctahydro-1H-indene-4-carboxyl-CoA + Acetyl-CoA (R13479, EC 2.3.1.16). Catalysed by acetyl-CoA acyltransferase: fadA.
  9-Carboxy-6-methyl-3,7-dioxononanoyl-CoA <=> 7-Carboxy-4-methyl-5-oxoheptanoyl-CoA. 9-Carboxy-6-methyl-3,7-dioxononanoyl-CoA + CoA <=> 7-Carboxy-4-methyl-5-oxoheptanoyl-CoA + Acetyl-CoA (R13483, EC 2.3.1.16). Catalysed by acetyl-CoA acyltransferase: fadA.

[Other genes on the map]
  lidA (LPV_1077): effector protein LidA [K15481]

[Modules complete in this genome]
  Entner-Doudoroff pathway, glucose-6P => glyceraldehyde-3P + pyruvate (M00008)
  Phosphate acetyltransferase-acetate kinase pathway, acetyl-CoA => acetate (M00579)
  CAM (Crassulacean acid metabolism), dark (M00168)
  Methylcitrate cycle (M00982)

[Related pathways]
  Glycolysis / Gluconeogenesis; Citrate cycle (TCA cycle); Pentose phosphate pathway; Fructose and mannose metabolism; Ascorbate and aldarate metabolism; Purine metabolism; Glycine, serine and threonine metabolism; Lysine biosynthesis; Lysine degradation; Tyrosine metabolism; Phenylalanine metabolism; Benzoate degradation; Inositol phosphate metabolism; Pyruvate metabolism; Chloroalkane and chloroalkene degradation; Naphthalene degradation; Aminobenzoate degradation; Glyoxylate and dicarboxylate metabolism; Nitrotoluene degradation; Styrene degradation; Methane metabolism; Carbon fixation by Calvin cycle; Other carbon fixation pathways; Vitamin B6 metabolism; Nicotinate and nicotinamide metabolism; Pinene, camphor and geraniol degradation; Nitrogen metabolism; Caprolactam degradation
